# Nitrogen cycle - Sulfuriferula plumbiphila
KEGG pathway splb01310
Organism: Sulfuriferula plumbiphila (Prokaryotes > Bacteria > Betaproteobacteria > Sulfuriferula)
The steps and any description are KEGG's general ones. This genome's genes are matched to them by orthology.
Class: Pathway map

This map is essentially the same as map00910 Nitrogen metabolism, but an emphasis here is how chemical compounds are transformed as a biogeochemical cycle and how different microorganisms are involved in specific transformation processes represented by KEGG module M numbers. They include: nitrogen fixation of converting atmospheric nitrogen to ammonia by diazotrophs, such as Rhizobium and Klebsiella, nitrification or oxidation of ammonia to nitrite and nitrate by denitrifying bacteria, such as Nitrosospira, denitrification or reduction of nitrate ultimately to molecular nitrogen by denitrifying bacteria, such as Pseudomonas, dissimilatory nitrate reduction from nitrate to ammonia by many bacteria including Enterobacteria, and annamox or anaerobic ammonium oxidation for conversion of nitrite and ammonium ion directly to molecular nitrogen by certain Planctomycetota. In the nitrogen cycle, eukaryotes are involved only in the energy-consuming assimilatory nitrate reduction. More details of organism groups responsible for each transformation step can be viewed from Taxonomy mapping.

## Assimilatory nitrate reduction, nitrate => ammonia (module M00531, complete in this genome)
(1) Nitrate => Nitrite. Nitrite + Acceptor + H2O <=> Nitrate + Reduced acceptor (R00798, EC 1.7.99.-). Catalysed by assimilatory nitrate reductase catalytic subunit: SFPGR_34360.
(2) Nitrite => Ammonia. Ammonia + 3 NAD+ + 2 H2O <=> Nitrite + 3 NADH + 3 H+ (R00787, EC 1.7.1.4). Catalysed by nitrite reductase [NAD(P)H] small subunit: nasE (SFPGR_34400); nitrite reductase [NAD(P)H] large subunit: SFPGR_34390. Alternatively: Ammonia + 3 NADP+ + 2 H2O <=> Nitrite + 3 NADPH + 3 H+ (R00789, EC 1.7.1.4). Catalysed by nitrite reductase [NAD(P)H] small subunit: nasE; nitrite reductase [NAD(P)H] large subunit: SFPGR_34390.

## Modules complete in this genome
  Assimilatory nitrate reduction, nitrate => ammonia (M00531)
